One subsystem of filtered-Reactions.tbl (DriesClose/Validation-PaRMMoSaHN), a genome-scale metabolic model of an organism or community that the file does not name: 7 reactions and 2 genes.

1. L-Aspartate:2-oxoglutarate aminotransferase, EC 2.6.1.1
   2-Oxoglutarate + L-Aspartate <-> L-Glutamate + Oxaloacetate  (cytosol)
   Genes: OCPOBL_02380 or OCPOBL_04985
   KEGG R00355; MetaNetX MNXR96079

2. L-Phenylalanine:2-oxoglutarate aminotransferase, EC 2.6.1.1, 2.6.1.57, 2.6.1.27
   2-Oxoglutarate + L-Phenylalanine <-> L-Glutamate + Phenylpyruvate  (cytosol)
   Genes: OCPOBL_02380 or OCPOBL_04985
   MetaNetX MNXR102631

3. L-Tyrosine:2-oxoglutarate aminotransferase, EC 2.6.1.1
   2-Oxoglutarate + L-Tyrosine <-> L-Glutamate + p-hydroxyphenylpyruvate  (cytosol)
   Genes: OCPOBL_02380 or OCPOBL_04985
   KEGG R00734; MetaNetX MNXR105000

4. L-Cysteine:2-oxoglutarate aminotransferase, EC 2.6.1.1
   2-Oxoglutarate + L-Cysteine <-> L-Glutamate + Mercaptopyruvate  (cytosol)
   Genes: OCPOBL_02380 or OCPOBL_04985
   KEGG R00895, R00896; MetaNetX MNXR96990

5. L-Cysteate:2-oxoglutarate aminotransferase, EC 2.6.1.1
   2-Oxoglutarate + L-Cysteate <-> L-Glutamate + 3-Sulfopyruvate  (cytosol)
   Genes: OCPOBL_02380 or OCPOBL_04985
   KEGG R02433; MetaNetX MNXR95161

6. 3-Sulfino-L-alanine:2-oxoglutarate aminotransferase, EC 2.6.1.1
   2-Oxoglutarate + 3-Sulfinoalanine <-> L-Glutamate + 3-Sulfinopyruvate  (cytosol)
   Genes: OCPOBL_02380 or OCPOBL_04985
   KEGG R02619; MetaNetX MNXR107620

7. L-erythro-4-Hydroxyglutamate:2-oxoglutarate aminotransferase, EC 2.6.1.1
   2-Oxoglutarate + (2S,4R)-2-amino-4-hydroxypentanedioate <-> L-Glutamate + (2R)-2-hydroxy-4-oxopentanedioate  (cytosol)
   Genes: OCPOBL_02380 or OCPOBL_04985

Genes: OCPOBL_02380, OCPOBL_04985

Subsystem: L-aspartate biosynthesis